One subsystem of ecModel (SysBioChalmers/EnzymeConstrained_humanModels), a genome-scale metabolic model of Homo sapiens: 58 reactions and 29 genes.

reaction | equation | compartment | EC | gene rule | PMID
(No1) | 1-pyrroline-5-carboxylate [mitochondria] + 2 H2O [mitochondria] + NAD+ [mitochondria] + 2.3148e-05 prot_P30038 [extracellular] → glutamate [mitochondria] + H+ [mitochondria] + NADH [mitochondria] | several | - | ALDH4A1 | -
(reversible) (arm) | glutamate + H2O + NAD+ → pmet_HMR_3802_REV | mitochondria | - | GLUD1 or GLUD2 | -
(reversible) (No1) | 3.3467e-06 prot_P00367 [extracellular] + pmet_HMR_3802_REV [mitochondria] → AKG [mitochondria] + 2 H+ [mitochondria] + NADH [mitochondria] + NH3 [mitochondria] | several | - | GLUD1 | -
(arm) | AKG + 2 H+ + NADH + NH3 → pmet_HMR_3802 | mitochondria | - | GLUD1 or GLUD2 | -
(No1) | pmet_HMR_3802 [mitochondria] + 2.1368e-06 prot_P00367 [extracellular] → glutamate [mitochondria] + H2O [mitochondria] + NAD+ [mitochondria] | several | - | GLUD1 | -
(reversible) (arm) | glutamate + H2O + NADP+ → pmet_HMR_3804_REV | mitochondria | - | GLUD1 or GLUD2 | -
(reversible) (No1) | 6.9514e-07 prot_P00367 [extracellular] + pmet_HMR_3804_REV [mitochondria] → AKG [mitochondria] + 2 H+ [mitochondria] + NADPH [mitochondria] + NH3 [mitochondria] | several | - | GLUD1 | -
(arm) | AKG + 2 H+ + NADPH + NH3 → pmet_HMR_3804 | mitochondria | - | GLUD1 or GLUD2 | -
(No1) | 7.1685e-07 prot_P00367 [extracellular] + pmet_HMR_3804 [mitochondria] → glutamate [mitochondria] + H2O [mitochondria] + NADP+ [mitochondria] | several | - | GLUD1 | -
(reversible) (No1) | glutamate [mitochondria] + OAA [mitochondria] + 6.3131e-07 prot_P00505 [extracellular] → AKG [mitochondria] + aspartate [mitochondria] | several | - | GOT2 | -
(No1) | AKG [mitochondria] + aspartate [mitochondria] + 6.3131e-07 prot_P00505 [extracellular] → glutamate [mitochondria] + OAA [mitochondria] | several | - | GOT2 | -
(reversible) (No1) | glutamate [mitochondria] + pyruvate [mitochondria] + 3.215e-05 prot_Q8TD30 [extracellular] → AKG [mitochondria] + alanine [mitochondria] | several | - | GPT2 | -
(No1) | 3-sulfinoalanine [mitochondria] + AKG [mitochondria] + H+ [mitochondria] + 6.3131e-07 prot_P00505 [extracellular] → 3-sulfinylpyruvic acid [mitochondria] + glutamate [mitochondria] | several | - | GOT2 | -
(reversible) (No1) | glutamate [mitochondria] + succinate semialdehyde [mitochondria] + 9.5238e-06 prot_P80404 [extracellular] → 4-aminobutyrate [mitochondria] + AKG [mitochondria] | several | - | ABAT | -
(No1) | 4-aminobutyrate [mitochondria] + AKG [mitochondria] + 9.5238e-06 prot_P80404 [extracellular] → glutamate [mitochondria] + succinate semialdehyde [mitochondria] | several | - | ABAT | -
(No1) | H2O [mitochondria] + NADP+ [mitochondria] + succinate semialdehyde [mitochondria] + 1.1804e-07 prot_P00338 [extracellular] → 2 H+ [mitochondria] + NADPH [mitochondria] + succinate [mitochondria] | several | - | LDHA | -
(No1) | H2O [mitochondria] + NAD+ [mitochondria] + succinate semialdehyde [mitochondria] + 4.0258e-06 prot_P51649 [extracellular] → 2 H+ [mitochondria] + NADH [mitochondria] + succinate [mitochondria] | several | - | ALDH5A1 | -
(No1) | AKG [mitochondria] + alanine [mitochondria] + 2.4719e-06 prot_Q8TD30 [extracellular] → glutamate [mitochondria] + pyruvate [mitochondria] | several | - | GPT2 | -
(arm) | glutamine + pyruvate → pmet_HMR_4197 | mitochondria | - | AADAT or KYAT3 | -
(No1) | pmet_HMR_4197 [mitochondria] + 9.5785e-06 prot_Q8N5Z0 [extracellular] → 2-oxoglutaramate [mitochondria] + alanine [mitochondria] | several | - | AADAT | -
(No1) | 2-oxoglutaramate [mitochondria] + H2O [mitochondria] + 1.5873e-05 prot_Q9NQR4 [extracellular] → AKG [mitochondria] + H+ [mitochondria] + NH3 [mitochondria] | several | - | NIT2 | -
(No1) | AKG [mitochondria] + tyrosine [mitochondria] + 6.3131e-07 prot_P00505 [extracellular] → 4-hydroxyphenylpyruvate [mitochondria] + glutamate [mitochondria] | several | - | GOT2 | -
(No2) | pmet_HMR_4197 [mitochondria] + 9.5785e-06 prot_Q6YP21 [extracellular] → 2-oxoglutaramate [mitochondria] + alanine [mitochondria] | several | - | KYAT3 | -
(No1) | acetyl-CoA [mitochondria] + aspartate [mitochondria] + 0.039124 prot_Q8N9F0 [extracellular] → CoA [mitochondria] + H+ [mitochondria] + N-acetyl-L-aspartate [mitochondria] | several | - | ASPNAT | -
(No2) | 7.1685e-07 prot_P49448 [extracellular] + pmet_HMR_3804 [mitochondria] → glutamate [mitochondria] + H2O [mitochondria] + NADP+ [mitochondria] | several | - | GLUD2 | -
(reversible) (No2) | 6.9514e-07 prot_P49448 [extracellular] + pmet_HMR_3804_REV [mitochondria] → AKG [mitochondria] + 2 H+ [mitochondria] + NADPH [mitochondria] + NH3 [mitochondria] | several | - | GLUD2 | -
(No2) | pmet_HMR_3802 [mitochondria] + 2.1368e-06 prot_P49448 [extracellular] → glutamate [mitochondria] + H2O [mitochondria] + NAD+ [mitochondria] | several | - | GLUD2 | -
(reversible) (No2) | 3.3467e-06 prot_P49448 [extracellular] + pmet_HMR_3802_REV [mitochondria] → AKG [mitochondria] + 2 H+ [mitochondria] + NADH [mitochondria] + NH3 [mitochondria] | several | - | GLUD2 | -
(No1) | asparagine [mitochondria] + H2O [mitochondria] + 8.7078e-05 prot_Q7L266 [extracellular] → aspartate [mitochondria] + H+ [mitochondria] + NH3 [mitochondria] | several | - | ASRGL1 | -
(No1) | GSSG [mitochondria] + H+ [mitochondria] + NADPH [mitochondria] + 1.3228e-06 prot_P00390 [extracellular] → 2 GSH [mitochondria] + NADP+ [mitochondria] | several | - | GSR | -
(No1) | 2 ATP [mitochondria] + CO2 [mitochondria] + H2O [mitochondria] + NH3 [mitochondria] + 4.8478e-05 prot_P31327 [extracellular] → 2 ADP [mitochondria] + carbamoyl-phosphate [mitochondria] + 2 H+ [mitochondria] + Pi [mitochondria] | several | - | CPS1 | -
(No1) | 2 ATP [mitochondria] + HCO3- [mitochondria] + NH3 [mitochondria] + 4.8478e-05 prot_P31327 [extracellular] → 2 ADP [mitochondria] + carbamoyl-phosphate [mitochondria] + H+ [mitochondria] + Pi [mitochondria] | several | - | CPS1 | -
(No1) | glutamine [mitochondria] + H2O [mitochondria] + 1.2626e-05 prot_O94925 [extracellular] → glutamate [mitochondria] + H+ [mitochondria] + NH3 [mitochondria] | several | - | GLS | -
(No1) | GSSG [cytosol] + H+ [cytosol] + NADPH [cytosol] + 1.3228e-06 prot_P00390 [extracellular] → 2 GSH [cytosol] + NADP+ [cytosol] | several | - | GSR | -
(No1) | D-aspartate [peroxisome] + H2O [peroxisome] + O2 [peroxisome] + 4.3745e-07 prot_Q99489 [extracellular] → H+ [peroxisome] + H2O2 [peroxisome] + NH3 [peroxisome] + OAA [peroxisome] | several | - | DDO | -
(No1) | H2O [cytosol] + N-acetyl-L-aspartate [cytosol] + 2.3946e-06 prot_P45381 [extracellular] → acetate [cytosol] + aspartate [cytosol] | several | - | ASPA | -
(reversible) (No1) | acetate [cytosol] + asparagine [cytosol] + 2.3946e-06 prot_P45381 [extracellular] → H2O [cytosol] + N-acetyl-L-asparagine [cytosol] | several | - | ASPA | -
(No1) | H2O [cytosol] + N-acetyl-L-asparagine [cytosol] + 2.3946e-06 prot_P45381 [extracellular] → acetate [cytosol] + asparagine [cytosol] | several | - | ASPA | -
(No1) | asparagine [cytosol] + H2O [cytosol] + 8.7078e-05 prot_Q7L266 [extracellular] → aspartate [cytosol] + H+ [cytosol] + NH3 [cytosol] | several | - | ASRGL1 | -
(No1) | aspartate [cytosol] + ATP [cytosol] + citrulline [cytosol] + 2.145e-05 prot_P00966 [extracellular] → AMP [cytosol] + argininosuccinate [cytosol] + H+ [cytosol] + PPi [cytosol] | several | - | ASS1 | -
(reversible) (arm) | argininosuccinate → pmet_HMR_3813_REV | cytosol | - | ASL or CRCP | -
(reversible) (No1) | 8.4688e-05 prot_P04424 [extracellular] + pmet_HMR_3813_REV [cytosol] → arginine [cytosol] + fumarate [cytosol] | several | - | ASL | -
(arm) | arginine + fumarate → pmet_HMR_3813 | cytosol | - | ASL or CRCP | -
(No1) | pmet_HMR_3813 [cytosol] + 8.0515e-06 prot_P04424 [extracellular] → argininosuccinate [cytosol] | several | - | ASL | -
(No2) | pmet_HMR_3813 [cytosol] + 8.0515e-06 prot_O75575 [extracellular] → argininosuccinate [cytosol] | several | - | CRCP | -
(reversible) (No2) | 8.4688e-05 prot_O75575 [extracellular] + pmet_HMR_3813_REV [cytosol] → arginine [cytosol] + fumarate [cytosol] | several | - | CRCP | -
(No1) | AKG [cytosol] + aspartate [cytosol] + 8.6266e-07 prot_P17174 [extracellular] → glutamate [cytosol] + OAA [cytosol] | several | - | GOT1 | -
(No1) | ATP [cytosol] + glutamate [cytosol] + NH3 [cytosol] + 5.2709e-06 prot_P15104 [extracellular] → ADP [cytosol] + glutamine [cytosol] + Pi [cytosol] | several | - | GLUL | -
(No1) | aspartate [cytosol] + ATP [cytosol] + glutamine [cytosol] + H2O [cytosol] + 0.0001634 prot_P08243 [extracellular] → AMP [cytosol] + asparagine [cytosol] + glutamate [cytosol] + H+ [cytosol] + PPi [cytosol] | several | - | ASNS | -
(No1) | glutamate [cytosol] + H+ [cytosol] + 3.6075e-05 prot_Q99259 [extracellular] → 4-aminobutyrate [cytosol] + CO2 [cytosol] | several | - | GAD1 | -
(reversible) (No1) | glutamate [cytosol] + OAA [cytosol] + 8.6266e-07 prot_P17174 [extracellular] → AKG [cytosol] + aspartate [cytosol] | several | - | GOT1 | -
(No1) | AKG [cytosol] + alanine [cytosol] + 2.4719e-06 prot_P24298 [extracellular] → glutamate [cytosol] + pyruvate [cytosol] | several | - | GPT | -
(reversible) (No1) | glutamate [cytosol] + pyruvate [cytosol] + 3.215e-05 prot_P24298 [extracellular] → AKG [cytosol] + alanine [cytosol] | several | - | GPT | -
(reversible) | alanine → D-alanine | cytosol | - | PLPBP | -
HMR_7642 | D-alanine → alanine | cytosol | - | PLPBP | -
(No1) | glutamine [cytosol] + pyruvate [cytosol] + 9.5785e-06 prot_Q16773 [extracellular] → 2-oxoglutaramate [cytosol] + alanine [cytosol] | several | - | KYAT1 | -
(No1) | 2-oxoglutaramate [cytosol] + H2O [cytosol] + 1.5873e-05 prot_Q9NQR4 [extracellular] → AKG [cytosol] + H+ [cytosol] + NH3 [cytosol] | several | - | NIT2 | -
(No1) | aspartate [cytosol] + 1.3603e-06 prot_P07954 [extracellular] → fumarate [cytosol] + H+ [cytosol] + NH3 [cytosol] | several | - | FH | -

Subsystem: Alanine, aspartate and glutamate metabolism